One subsystem of filtered-Reactions.tbl (DriesClose/Validation-PaRMMoSaHN), a genome-scale metabolic model of an organism or community that the file does not name: 7 reactions and 3 genes.

1. pyruvate:pyruvate acetaldehydetransferase (decarboxylating), EC 2.2.1.6, 4.1.3.18
   H+ + 2 Pyruvate → CO2 + ALCTT  (cytosol)
   Genes: HFBJIN_01280 or HFBJIN_13655 or HFBJIN_14845

2. 2-Acetolactate pyruvate-lyase (carboxylating), EC 2.2.1.6, 4.1.3.18
   ALCTT + TPP ⇌ Pyruvate + 2-Hydroxyethyl-ThPP  (cytosol)
   Genes: HFBJIN_01280 or HFBJIN_13655 or HFBJIN_14845

3. pyruvate:thiamin diphosphate acetaldehydetransferase (decarboxylating), EC 2.2.1.6, 4.1.3.18
   H+ + Pyruvate + TPP → CO2 + 2-Hydroxyethyl-ThPP  (cytosol)
   Genes: HFBJIN_01280 or HFBJIN_13655 or HFBJIN_14845

4. (S)-2-Aceto-2-hydroxybutanoate pyruvate-lyase (carboxylating), EC 2.2.1.6, 4.1.3.18
   2-Hydroxyethyl-ThPP + 2-Oxobutyrate ⇌ TPP + 2-Aceto-2-hydroxybutanoate  (cytosol)
   Genes: HFBJIN_01280 or HFBJIN_13655 or HFBJIN_14845

5. (S)-2-Acetolactate pyruvate-lyase (carboxylating), EC 2.2.1.6, 4.1.3.18
   TPP + (2S)-2-hydroxy-2-methyl-3-oxobutanoate ⇌ Pyruvate + 2-Hydroxyethyl-ThPP  (cytosol)
   Genes: HFBJIN_01280 or HFBJIN_13655 or HFBJIN_14845

6. pyruvate:2-oxobutanoate acetaldehydetransferase (decarboxylating), EC 2.2.1.6, 4.1.3.18
   H+ + Pyruvate + 2-Oxobutyrate → CO2 + 2-Aceto-2-hydroxybutanoate  (cytosol)
   Genes: HFBJIN_01280 or HFBJIN_13655 or HFBJIN_14845

7. pyruvate:pyruvate acetaldehydetransferase (decarboxylating), EC 2.2.1.6, 4.1.3.18
   H+ + 2 Pyruvate → CO2 + (2S)-2-hydroxy-2-methyl-3-oxobutanoate  (cytosol)
   Genes: HFBJIN_01280 or HFBJIN_13655 or HFBJIN_14845

Genes: HFBJIN_01280, HFBJIN_13655, HFBJIN_14845

Subsystem: pyruvate fermentation to (S)-acetoin